One subsystem of Path2Models BMID000000140390, a genome-scale metabolic model of Lactobacillus kefiranofaciens (strain ZW3): 20 reactions and 35 genes.
The model assigns no subsystems; reactions are grouped by the KEGG pathway of their KEGG reaction, so a group may be only a fragment of its pathway. Arrows are two-way because the pipeline did not curate directions.

1. 2-Phospho-D-glycerate 2,3-phosphomutase, EC 5.4.2.1, 5.4.2.4
   3-phospho-D-glycerate ⇌ 2-phospho-D-glycerate  (intracellular)
   Genes: WANG_0034 or WANG_0037 or WANG_0823 or WANG_1161 or WANG_1249 or WANG_1378 or WANG_1810 or MetaCyc_GHZJ_34_MONOMER or MetaCyc_GHZJ_37_MONOMER or MetaCyc_GHZJ_857_MONOMER or MetaCyc_GHZJ_1201_MONOMER or MetaCyc_GHZJ_1295_MONOMER or MetaCyc_GHZJ_1424_MONOMER or MetaCyc_GHZJ_1867_MONOMER

2. ATP:(R)-glycerate 2-phosphotransferase, EC 2.7.1.165, 2.7.1.31
   H(+) + 2-phospho-D-glycerate + ADP ⇌ D-glycerate + ATP  (intracellular)
   Genes: MetaCyc_GHZJ_968_MONOMER

3. ATP:(R)-glycerate 3-phosphotransferase, EC 2.7.1.31
   H(+) + 3-phospho-D-glycerate + ADP ⇌ D-glycerate + ATP  (intracellular)
   Genes: WANG_0934 or MetaCyc_GHZJ_968_MONOMER

4. D-Glycerate:NADP+ 2-oxidoreductase, EC 1.1.1.79, 1.1.1.81, 1.1.1.92
   H(+) + 3-hydroxypyruvate + NADPH ⇌ D-glycerate + NADP(+)  (intracellular)
   Genes: MetaCyc_GHZJ_757_MONOMER

5. L-Aspartate-4-semialdehyde:NADP+ oxidoreductase (phosphorylating), EC 1.2.1.11
   H(+) + 4-phosphonato-L-aspartic acid(2-) + NADPH ⇌ L-aspartate 4-semialdehyde + NADP(+) + phosphate  (intracellular)
   Genes: WANG_0791 or MetaCyc_GHZJ_825_MONOMER

6. L-Homoserine:NAD+ oxidoreductase, EC 1.1.1.3
   H(+) + NADH(2-) + L-aspartate 4-semialdehyde ⇌ L-homoserine zwitterion + NAD(+)  (intracellular)
   Genes: WANG_0473

7. ATP:L-homoserine O-phosphotransferase, EC 2.7.1.39
   H(+) + O-phosphonato-L-homoserine(2-) + ADP ⇌ ATP + L-homoserine zwitterion  (intracellular)
   Genes: WANG_0474 or MetaCyc_GHZJ_507_MONOMER

8. L-homoserine:NADP+ oxidoreductase, EC 1.1.1.3
   H(+) + L-aspartate 4-semialdehyde + NADPH ⇌ L-homoserine zwitterion + NADP(+)  (intracellular)
   Genes: WANG_0473 or MetaCyc_GHZJ_506_MONOMER

9. L-threonine:NAD+ oxidoreductase, EC 1.1.1.103
   2 H(+) + NADH(2-) + L-2-amino-3-oxobutanoate ⇌ L-threonine zwitterion + NAD(+)  (intracellular)
   Genes: MetaCyc_GHZJ_815_MONOMER

10. O-phospho-L-homoserine phosphate-lyase (adding water;L-threonine-forming), EC 4.2.3.1, 4.2.99.2
   O-phosphonato-L-homoserine(2-) + H2O ⇌ L-threonine zwitterion + phosphate  (intracellular)
   Genes: WANG_0472 or MetaCyc_GHZJ_505_MONOMER

11. ATP:L-aspartate 4-phosphotransferase, EC 2.7.2.4
   ATP + L-aspartate(1-) ⇌ 4-phosphonato-L-aspartic acid(2-) + ADP  (intracellular)
   Genes: WANG_0471 or WANG_0798 or MetaCyc_GHZJ_504_MONOMER or MetaCyc_GHZJ_832_MONOMER

12. CDP-diacylglycerol:L-serine 3-phosphatidyltransferase, EC 2.7.8.8
   H(+) + CMP + 3-sn-phosphatidyl-L-serine ⇌ a CDP-diacylglycerol + L-serine  (intracellular)

13. 5,10-Methylenetetrahydrofolate:glycine hydroxymethyltransferase, EC 2.1.2.1
   (6R)-5,10-methylenetetrahydrofolate + H2O + glycine ⇌ L-serine + (6S)-5,6,7,8-tetrahydrofolate  (intracellular)
   Genes: WANG_1875 or MetaCyc_GHZJ_1933_MONOMER

14. L-Serine:glyoxylate aminotransferase, EC 2.6.1.45
   L-serine + glyoxylate ⇌ glycine + 3-hydroxypyruvate  (intracellular)
   Genes: WANG_1875

15. L-serine ammonia-lyase, EC 4.2.1.13, 4.3.1.15, 4.3.1.17, 4.3.1.19
   NH4(+) + pyruvate ⇌ L-serine  (intracellular)

16. L-serine hydro-lyase (adding homocysteine; L-cystathionine-forming), EC 4.2.1.22
   H2O + L-cystathionine dizwitterion ⇌ homocysteine zwitterion + L-serine  (intracellular)
   Genes: MetaCyc_GHZJ_490_MONOMER

17. Trimethylaminoacetate:L-homosysteine S-methyltransferase, EC 2.1.1.5
   homocysteine zwitterion + betaine ⇌ N,N-dimethylglycine zwitterion + L-methionine zwitterion  (intracellular)
   Genes: WANG_0671 or WANG_1786

18. S-aminomethyldihydrolipoylprotein:(6S)-tetrahydrofolate aminomethyltransferase (ammonia-forming), EC 2.1.2.10
   NH4(+) + dihydrolipoylprotein + (6R)-5,10-methylenetetrahydrofolate ⇌ (6S)-5,6,7,8-tetrahydrofolate + S(8)-aminomethyldihydrolipoylprotein  (intracellular)
   Genes: WANG_1875

19. L-cystathionine cysteine-lyase (deaminating; 2-oxobutanoate-forming), EC 4.4.1.1
   H2O + L-cystathionine dizwitterion ⇌ NH4(+) + 2-oxobutanoate + L-cysteine zwitterion  (intracellular)
   Genes: MetaCyc_GHZJ_490_MONOMER

20. aminoacetone:oxygen oxidoreductase(deaminating), EC 1.4.3.21, 1.4.3.4
   NH4(+) + hydrogen peroxide + methylglyoxal ⇌ ammonioacetone + H2O + dioxygen  (intracellular)

Genes: WANG_0034, WANG_0037, WANG_0823, WANG_1161, WANG_1249, WANG_1378, WANG_1810, MetaCyc_GHZJ_34_MONOMER, MetaCyc_GHZJ_37_MONOMER, MetaCyc_GHZJ_857_MONOMER, MetaCyc_GHZJ_1201_MONOMER, MetaCyc_GHZJ_1295_MONOMER, MetaCyc_GHZJ_1424_MONOMER, MetaCyc_GHZJ_1867_MONOMER, WANG_0934, MetaCyc_GHZJ_968_MONOMER, WANG_0471, WANG_0798, MetaCyc_GHZJ_504_MONOMER, MetaCyc_GHZJ_832_MONOMER, WANG_1875, MetaCyc_GHZJ_1933_MONOMER, WANG_0472, MetaCyc_GHZJ_505_MONOMER, WANG_0791, MetaCyc_GHZJ_825_MONOMER, WANG_0474, MetaCyc_GHZJ_507_MONOMER, WANG_0473, MetaCyc_GHZJ_506_MONOMER, WANG_0671, WANG_1786, MetaCyc_GHZJ_757_MONOMER, MetaCyc_GHZJ_815_MONOMER, MetaCyc_GHZJ_490_MONOMER

Subsystem: Glycine, serine and threonine metabolism